ipbe_blood_stanway2019 (maureencarey/paradigm): Drug metabolism - other enzymes
Organism: an organism or community that the file does not name
8 reactions and 6 genes.

reaction | equation | compartment | EC | gene rule | PMID
R08229_c: 5-fluorouridine:phosphate alpha-D-ribosyltransferase | alpha-D-Ribose 1-phosphate + 5-FU -> Orthophosphate + 5-Fluorouridine | cytosol | 2.4.2.3 | PBANKA_1113000 | -
R08237_c: 6-thioinosine 5'-monophosphate:diphosphate phospho-D-ribosyltransferase | 5-Phospho-alpha-D-ribose 1-diphosphate + 6-Mercaptopurine -> Diphosphate + 6-Thioinosine-5'-monophosphate | cytosol | 2.4.2.8 | PBANKA_1210800 | -
R08240_c: 6-thioinosine 5'-monophosphate:NAD+ oxidoreductase | H2O + NAD+ + 6-Thioinosine-5'-monophosphate -> NADH + H+ + 6-Thioxanthine 5'-monophosphate | cytosol | 1.1.1.205 | PBANKA_0821700 | -
R08244_c: 6-thioxanthine 5'-monophosphate:L-glutamine amido-ligase (AMP-forming) | H2O + ATP + L-Glutamine + 6-Thioxanthine 5'-monophosphate -> Diphosphate + AMP + L-Glutamate + H+ + 6-Thioguanosine monophosphate | cytosol | 6.3.5.2 | PBANKA_1211000 | -
R08238_c: 6-methylthiopurine 5'-monophosphate ribonucleotide:diphosphate phospho-D-ribosyltransferase | 5-Phospho-alpha-D-ribose 1-diphosphate + 6-Methylmercaptopurine -> Diphosphate + 6-Methylthiopurine 5'-monophosphate ribonucleotide | cytosol | 2.4.2.8 | PBANKA_1210800 | -
R08245_c: 6-thioguanosine monophosphate:diphosphate phospho-D-ribosyltransferase | 5-Phospho-alpha-D-ribose 1-diphosphate + Thioguanine -> Diphosphate + 6-Thioguanosine monophosphate | cytosol | 2.4.2.8 | PBANKA_1210800 | -
R08221_c: 5-deoxy-5-fluorocytidine aminohydrolase | H2O + H+ + 5''-Deoxy-5-fluorocytidine -> NH4+ + Doxifluridine | cytosol | 3.5.4.5 | PBANKA_1362200 | -
R08243_c: inosine triphosphate pyrophosphatase | H2O + 6-Mercaptopurine ribonucleoside triphosphate -> Diphosphate + 6-Thioinosine-5'-monophosphate | cytosol | 3.6.1.19 | PBANKA_0618300 | -